Lactobacillus plantarum strain FBR4 (Tjmoutinho/Lactobacillus): Retinol metabolism
Organism: Lactiplantibacillus plantarum
4 reactions and 6 genes.
The model file names no subsystems; reactions are grouped by the subsystem or pathway that their identifiers have in BiGG, VMH, KEGG or MetaCyc, so a group may be only a fragment of its pathway.

1. Palmitoyl-CoA:retinol O-acyltransferase (rxn01701_c), EC 2.3.1.76
   Palmitoyl-CoA + Retinol ⇌ CoA + Retinol palmitate  (cytosol)
   Genes: 1590_._197_._peg_._3227

2. Acyl-CoA:retinol O-acyltransferase (rxn06160_c), EC 2.3.1.76
   Retinol + Acyl-CoA ⇌ CoA + H+ + Retinyl ester  (cytosol)
   Genes: 1590_._197_._peg_._3227

3. Retinol:NAD+ oxidoreductase (rxn01530_c), EC 1.1.1.1, 1.1.1.105
   NAD + Retinol ⇌ NADH + H+ + Retinal  (cytosol)
   Genes: 1590_._197_._peg_._1283 or 1590_._197_._peg_._1539 or 1590_._197_._peg_._18 or 1590_._197_._peg_._3303 or 1590_._197_._peg_._600

4. Palmitoyl-CoA:retinol O-acyltransferase (rxn11892_c), EC 2.3.1.76
   Palmitoyl-CoA + 11-cis-Retinol ⇌ CoA + 11-cis-Retinyl palmitate  (cytosol)
   Genes: 1590_._197_._peg_._3227

Genes: 1590_._197_._peg_._3227, 1590_._197_._peg_._1283, 1590_._197_._peg_._1539, 1590_._197_._peg_._18, 1590_._197_._peg_._3303, 1590_._197_._peg_._600